A KEGG organism pathway
Organism: Listeria ivanovii WSLC3009 (Prokaryotes > Bacteria > Bacilli > Listeria)
The steps and any description are KEGG's general ones. This genome's genes are matched to them by orthology.
Only part of this genome's gene assignments is listed here. (part 1 of 2)

## Reaction sequence 1
(1) Pyruvate <=> (S)-2-Acetolactate. (S)-2-Acetolactate + CO2 <=> 2 Pyruvate (R00226, EC 2.2.1.6). Catalysed by acetolactate synthase I/II/III large subunit: AX25_10505, AX25_10615; acetolactate synthase I/III small subunit: AX25_10510.
(2) (S)-2-Acetolactate <=> 3-Hydroxy-3-methyl-2-oxobutanoic acid (R05071, EC 1.1.1.86). Catalysed by ketol-acid reductoisomerase: AX25_10515.
(3) 3-Hydroxy-3-methyl-2-oxobutanoic acid <=> (R)-2,3-Dihydroxy-3-methylbutanoate. (R)-2,3-Dihydroxy-3-methylbutanoate + NADP+ <=> 3-Hydroxy-3-methyl-2-oxobutanoic acid + NADPH + H+ (R04440, EC 1.1.1.86). Catalysed by ketol-acid reductoisomerase: AX25_10515.
- Alternative to steps 2-3: (S)-2-Acetolactate => (R)-2,3-Dihydroxy-3-methylbutanoate. (R)-2,3-Dihydroxy-3-methylbutanoate + NADP+ <=> (S)-2-Acetolactate + NADPH + H+ (R04439, EC 1.1.1.86). Catalysed by ketol-acid reductoisomerase: AX25_10515.
(4) (R)-2,3-Dihydroxy-3-methylbutanoate <=> 3-Methyl-2-oxobutanoic acid. (R)-2,3-Dihydroxy-3-methylbutanoate <=> 3-Methyl-2-oxobutanoic acid + H2O (R04441, EC 4.2.1.9). Catalysed by dihydroxy-acid dehydratase: AX25_10500.
(5) 3-Methyl-2-oxobutanoic acid <=> L-Valine. L-Valine + 2-Oxoglutarate <=> 3-Methyl-2-oxobutanoic acid + L-Glutamate (R01214, EC 2.6.1.42). Catalysed by branched-chain amino acid aminotransferase: AX25_05030.
(6) New starting compound: 2-Oxobutanoate <=> (S)-2-Aceto-2-hydroxybutanoate. Pyruvate + 2-Oxobutanoate <=> (S)-2-Aceto-2-hydroxybutanoate + CO2 (R08648, EC 2.2.1.6). Catalysed by acetolactate synthase I/II/III large subunit: AX25_10505, AX25_10615; acetolactate synthase I/III small subunit: AX25_10510.
(7) (S)-2-Aceto-2-hydroxybutanoate <=> (R)-3-Hydroxy-3-methyl-2-oxopentanoate (R05069, EC 1.1.1.86). Catalysed by ketol-acid reductoisomerase: AX25_10515.
(8) (R)-3-Hydroxy-3-methyl-2-oxopentanoate <=> (R)-2,3-Dihydroxy-3-methylpentanoate. (R)-2,3-Dihydroxy-3-methylpentanoate + NADP+ <=> (R)-3-Hydroxy-3-methyl-2-oxopentanoate + NADPH + H+ (R05068, EC 1.1.1.86). Catalysed by ketol-acid reductoisomerase: AX25_10515.
(9) (R)-2,3-Dihydroxy-3-methylpentanoate <=> (S)-3-Methyl-2-oxopentanoic acid. (R)-2,3-Dihydroxy-3-methylpentanoate <=> (S)-3-Methyl-2-oxopentanoic acid + H2O (R05070, EC 4.2.1.9). Catalysed by dihydroxy-acid dehydratase: AX25_10500.
(10) (S)-3-Methyl-2-oxopentanoic acid <=> L-Isoleucine. L-Isoleucine + 2-Oxoglutarate <=> (S)-3-Methyl-2-oxopentanoic acid + L-Glutamate (R02199, EC 2.6.1.42). Catalysed by branched-chain amino acid aminotransferase: AX25_05030.

## Reaction sequence 2
(1) 5-Phospho-alpha-D-ribose 1-diphosphate <=> 1-(5-Phospho-D-ribosyl)-ATP. 1-(5-Phospho-D-ribosyl)-ATP + Diphosphate <=> ATP + 5-Phospho-alpha-D-ribose 1-diphosphate (R01071, EC 2.4.2.17). Catalysed by ATP phosphoribosyltransferase: AX25_02820; ATP phosphoribosyltransferase regulatory subunit: AX25_02825.
(2) 1-(5-Phospho-D-ribosyl)-ATP <=> Phosphoribosyl-AMP. 1-(5-Phospho-D-ribosyl)-ATP + H2O <=> Phosphoribosyl-AMP + Diphosphate (R04035, EC 3.6.1.31). Catalysed by phosphoribosyl-ATP pyrophosphohydrolase: AX25_02785.
(3) Phosphoribosyl-AMP <=> 5-(5-Phospho-D-ribosylaminoformimino)-1-(5-phosphoribosyl)-imidazole-4-carboxamide. Phosphoribosyl-AMP + H2O <=> 5-(5-Phospho-D-ribosylaminoformimino)-1-(5-phosphoribosyl)-imidazole-4-carboxamide (R04037, EC 3.5.4.19). Catalysed by phosphoribosyl-AMP cyclohydrolase: AX25_02790.
(4) 5-(5-Phospho-D-ribosylaminoformimino)-1-(5-phosphoribosyl)-imidazole-4-carboxamide <=> N-(5'-Phospho-D-1'-ribulosylformimino)-5-amino-1-(5''-phospho-D-ribosyl)-4-imidazolecarboxamide (R04640, EC 5.3.1.16). Catalysed by phosphoribosylformimino-5-aminoimidazole carboxamide ribotide isomerase: AX25_02800.
(5) N-(5'-Phospho-D-1'-ribulosylformimino)-5-amino-1-(5''-phospho-D-ribosyl)-4-imidazolecarboxamide <=> D-erythro-1-(Imidazol-4-yl)glycerol 3-phosphate. N-(5'-Phospho-D-1'-ribulosylformimino)-5-amino-1-(5''-phospho-D-ribosyl)-4-imidazolecarboxamide + L-Glutamine <=> D-erythro-1-(Imidazol-4-yl)glycerol 3-phosphate + 1-(5'-Phosphoribosyl)-5-amino-4-imidazolecarboxamide + L-Glutamate (R04558, EC 4.3.2.10). Catalysed by imidazole glycerol-phosphate synthase subunit HisF: AX25_02795; imidazole glycerol-phosphate synthase subunit HisH: hisH (AX25_02805).
(6) D-erythro-1-(Imidazol-4-yl)glycerol 3-phosphate <=> 3-(Imidazol-4-yl)-2-oxopropyl phosphate. D-erythro-1-(Imidazol-4-yl)glycerol 3-phosphate <=> 3-(Imidazol-4-yl)-2-oxopropyl phosphate + H2O (R03457, EC 4.2.1.19). Catalysed by imidazoleglycerol-phosphate dehydratase: hisB (AX25_02810).
(7) 3-(Imidazol-4-yl)-2-oxopropyl phosphate <=> L-Histidinol phosphate. L-Histidinol phosphate + 2-Oxoglutarate <=> 3-(Imidazol-4-yl)-2-oxopropyl phosphate + L-Glutamate (R03243, EC 2.6.1.9). Catalysed by histidinol-phosphate aminotransferase: AX25_10205.
(8) L-Histidinol phosphate <=> L-Histidinol. L-Histidinol phosphate + H2O <=> L-Histidinol + Orthophosphate (R03013, EC 3.1.3.15). Catalysed by histidinol-phosphatase (PHP family): AX25_02830.
(9) L-Histidinol <=> L-Histidinal. L-Histidinol + NAD+ <=> L-Histidinal + NADH + H+ (R03012, EC 1.1.1.23). Catalysed by histidinol dehydrogenase: AX25_02815.
(10) L-Histidinal <=> L-Histidine. L-Histidinal + H2O + NAD+ <=> L-Histidine + NADH + H+ (R01163, EC 1.1.1.23). Catalysed by histidinol dehydrogenase: AX25_02815.

## Reaction sequence 3
(1) Chorismate <=> Isochorismate (R01717, EC 5.4.4.2). Catalysed by menaquinone-specific isochorismate synthase: AX25_08790.
(2) Isochorismate <=> 2-Succinyl-5-enolpyruvyl-6-hydroxy-3-cyclohexene-1-carboxylate. Isochorismate + 2-Oxoglutarate <=> 2-Succinyl-5-enolpyruvyl-6-hydroxy-3-cyclohexene-1-carboxylate + CO2 (R08165, EC 2.2.1.9). Catalysed by 2-succinyl-5-enolpyruvyl-6-hydroxy-3-cyclohexene-1-carboxylate synthase: AX25_08785.
(3) 2-Succinyl-5-enolpyruvyl-6-hydroxy-3-cyclohexene-1-carboxylate <=> (1R,6R)-6-Hydroxy-2-succinylcyclohexa-2,4-diene-1-carboxylate. 2-Succinyl-5-enolpyruvyl-6-hydroxy-3-cyclohexene-1-carboxylate <=> (1R,6R)-6-Hydroxy-2-succinylcyclohexa-2,4-diene-1-carboxylate + Pyruvate (R08166, EC 4.2.99.20). Catalysed by 2-succinyl-6-hydroxy-2,4-cyclohexadiene-1-carboxylate synthase: AX25_08780.
(4) (1R,6R)-6-Hydroxy-2-succinylcyclohexa-2,4-diene-1-carboxylate <=> 2-Succinylbenzoate. 2-Succinylbenzoate + H2O <=> (1R,6R)-6-Hydroxy-2-succinylcyclohexa-2,4-diene-1-carboxylate (R04031, EC 4.2.1.113). Catalysed by o-succinylbenzoate synthase: AX25_13010.
(5) 2-Succinylbenzoate <=> 2-Succinylbenzoyl-CoA. ATP + 2-Succinylbenzoate + CoA <=> AMP + Diphosphate + 2-Succinylbenzoyl-CoA (R04030, EC 6.2.1.26). Catalysed by o-succinylbenzoate---CoA ligase: AX25_08770.
(6) 2-Succinylbenzoyl-CoA <=> 1,4-Dihydroxy-2-naphthoyl-CoA. 2-Succinylbenzoyl-CoA <=> 1,4-Dihydroxy-2-naphthoyl-CoA + H2O (R07263, EC 4.1.3.36). Catalysed by naphthoate synthase: AX25_08775.
(7) 1,4-Dihydroxy-2-naphthoyl-CoA <=> 1,4-Dihydroxy-2-naphthoate. 1,4-Dihydroxy-2-naphthoyl-CoA + H2O <=> 1,4-Dihydroxy-2-naphthoate + CoA (R07262, EC 3.1.2.28). Catalysed by 1,4-dihydroxy-2-naphthoyl-CoA hydrolase: AX25_12315.
(8) 1,4-Dihydroxy-2-naphthoate + all-trans-Polyprenyl diphosphate <=> Demethylmenaquinol. all-trans-Polyprenyl diphosphate + 1,4-Dihydroxy-2-naphthoate <=> Demethylmenaquinol + Diphosphate + CO2 (R10757, EC 2.5.1.74). Catalysed by 1,4-dihydroxy-2-naphthoate polyprenyltransferase: AX25_08795.
(9) Demethylmenaquinol <=> Menaquinol. Demethylmenaquinol + S-Adenosyl-L-methionine <=> Menaquinol + S-Adenosyl-L-homocysteine (R09736, EC 2.1.1.163). Catalysed by demethylmenaquinone methyltransferase / 2-methoxy-6-polyprenyl-1,4-benzoquinol methylase: AX25_10235.

## Reaction sequence 4
(1) Phosphoenolpyruvate + D-Erythrose 4-phosphate <=> 2-Dehydro-3-deoxy-D-arabino-heptonate 7-phosphate. Phosphoenolpyruvate + D-Erythrose 4-phosphate + H2O <=> 2-Dehydro-3-deoxy-D-arabino-heptonate 7-phosphate + Orthophosphate (R01826, EC 2.5.1.54). Catalysed by 3-deoxy-7-phosphoheptulonate synthase / chorismate mutase: AX25_08305.
(2) 2-Dehydro-3-deoxy-D-arabino-heptonate 7-phosphate <=> 3-Dehydroquinate. 2-Dehydro-3-deoxy-D-arabino-heptonate 7-phosphate <=> 3-Dehydroquinate + Orthophosphate (R03083, EC 4.2.3.4). Catalysed by 3-dehydroquinate synthase: AX25_10215.
(3) 3-Dehydroquinate <=> 3-Dehydroshikimate. 3-Dehydroquinate <=> 3-Dehydroshikimate + H2O (R03084, EC 4.2.1.10). Catalysed by 3-dehydroquinate dehydratase I: AX25_02375.
(4) 3-Dehydroshikimate <=> Shikimate. Shikimate + NADP+ <=> 3-Dehydroshikimate + NADPH + H+ (R02413, EC 1.1.1.25). Catalysed by shikimate dehydrogenase: AX25_07735.
(5) Shikimate <=> Shikimate 3-phosphate. ATP + Shikimate <=> ADP + Shikimate 3-phosphate (R02412, EC 2.7.1.71). Catalysed by shikimate kinase: AX25_09285.
(6) Shikimate 3-phosphate <=> 5-O-(1-Carboxyvinyl)-3-phosphoshikimate. Phosphoenolpyruvate + Shikimate 3-phosphate <=> Orthophosphate + 5-O-(1-Carboxyvinyl)-3-phosphoshikimate (R03460, EC 2.5.1.19). Catalysed by 3-phosphoshikimate 1-carboxyvinyltransferase: AX25_10195.
(7) 5-O-(1-Carboxyvinyl)-3-phosphoshikimate <=> Chorismate. 5-O-(1-Carboxyvinyl)-3-phosphoshikimate <=> Chorismate + Orthophosphate (R01714, EC 4.2.3.5). Catalysed by chorismate synthase: AX25_10220.

## Reaction sequence 5
(1) Chorismate <=> Anthranilate. Chorismate + Ammonia <=> Anthranilate + Pyruvate + H2O (R00985, EC 4.1.3.27). Catalysed by anthranilate synthase component I: AX25_08520; anthranilate synthase component II: AX25_08515. Alternatively: Chorismate + L-Glutamine <=> Anthranilate + Pyruvate + L-Glutamate (R00986, EC 4.1.3.27). Catalysed by anthranilate synthase component I: AX25_08520; anthranilate synthase component II: AX25_08515.
(2) Anthranilate <=> N-(5-Phospho-D-ribosyl)anthranilate. N-(5-Phospho-D-ribosyl)anthranilate + Diphosphate <=> Anthranilate + 5-Phospho-alpha-D-ribose 1-diphosphate (R01073, EC 2.4.2.18). Catalysed by anthranilate phosphoribosyltransferase: AX25_08510.
(3) N-(5-Phospho-D-ribosyl)anthranilate <=> 1-(2-Carboxyphenylamino)-1-deoxy-D-ribulose 5-phosphate (R03509, EC 5.3.1.24). Catalysed by phosphoribosylanthranilate isomerase: AX25_08500.
(4) 1-(2-Carboxyphenylamino)-1-deoxy-D-ribulose 5-phosphate <=> Indoleglycerol phosphate. 1-(2-Carboxyphenylamino)-1-deoxy-D-ribulose 5-phosphate <=> Indoleglycerol phosphate + CO2 + H2O (R03508, EC 4.1.1.48). Catalysed by indole-3-glycerol phosphate synthase: AX25_08505.
(5) Indoleglycerol phosphate <=> L-Tryptophan. L-Serine + Indoleglycerol phosphate <=> L-Tryptophan + D-Glyceraldehyde 3-phosphate + H2O (R02722, EC 4.2.1.20). Catalysed by tryptophan synthase alpha chain: AX25_08490; tryptophan synthase beta chain: AX25_08495.

## Reaction sequence 6
(1) L-Aspartate <=> 4-Phospho-L-aspartate. ATP + L-Aspartate <=> ADP + 4-Phospho-L-aspartate (R00480, EC 2.7.2.4). Catalysed by aspartate kinase: AX25_06315, AX25_07470, AX25_12265.
(2) 4-Phospho-L-aspartate <=> L-Aspartate 4-semialdehyde. L-Aspartate 4-semialdehyde + Orthophosphate + NADP+ <=> 4-Phospho-L-aspartate + NADPH + H+ (R02291, EC 1.2.1.11). Catalysed by aspartate-semialdehyde dehydrogenase: AX25_07475.
(3) L-Aspartate 4-semialdehyde <=> L-Homoserine. L-Homoserine + NAD+ <=> L-Aspartate 4-semialdehyde + NADH + H+ (R01773, EC 1.1.1.3). Catalysed by homoserine dehydrogenase: AX25_13145. Alternatively: L-Homoserine + NADP+ <=> L-Aspartate 4-semialdehyde + NADPH + H+ (R01775, EC 1.1.1.3). Catalysed by homoserine dehydrogenase: AX25_13145.
(4) L-Homoserine <=> O-Phospho-L-homoserine. ATP + L-Homoserine <=> ADP + O-Phospho-L-homoserine (R01771, EC 2.7.1.39). Catalysed by homoserine kinase: AX25_13135.
(5) O-Phospho-L-homoserine <=> L-Threonine. O-Phospho-L-homoserine + H2O <=> L-Threonine + Orthophosphate (R01466, EC 4.2.3.1). Catalysed by threonine synthase: AX25_13140.

## Reaction sequence 7
(1) L-Valine <=> 3-Methyl-2-oxobutanoic acid. Reaction R01214 (AX25_05030), as in step 5 of reaction sequence 1.
(2) 3-Methyl-2-oxobutanoic acid <=> 2-Dehydropantoate. 5,10-Methylenetetrahydrofolate + 3-Methyl-2-oxobutanoic acid + H2O <=> Tetrahydrofolate + 2-Dehydropantoate (R01226, EC 2.1.2.11). Catalysed by 3-methyl-2-oxobutanoate hydroxymethyltransferase: panB (AX25_10090).
(3) 2-Dehydropantoate <=> (R)-Pantoate. (R)-Pantoate + NADP+ <=> 2-Dehydropantoate + NADPH + H+ (R02472, EC 1.1.1.169). Catalysed by 2-dehydropantoate 2-reductase: AX25_10810.
(4) New starting compound: L-Aspartate <=> beta-Alanine. L-Aspartate <=> beta-Alanine + CO2 (R00489, EC 4.1.1.11, 4.1.1.15). Catalysed by aspartate 1-decarboxylase: AX25_10080; glutamate decarboxylase: AX25_12120, AX25_12540.
(5) (R)-Pantoate + beta-Alanine <=> Pantothenate. ATP + (R)-Pantoate + beta-Alanine <=> AMP + Diphosphate + Pantothenate (R02473, EC 6.3.2.1). Catalysed by pantoate--beta-alanine ligase: AX25_10085.

## Reaction sequence 8
(1) 3-Methyl-2-oxobutanoic acid + Acetyl-CoA <=> alpha-Isopropylmalate. alpha-Isopropylmalate + CoA <=> Acetyl-CoA + 3-Methyl-2-oxobutanoic acid + H2O (R01213, EC 2.3.3.13). Catalysed by 2-isopropylmalate synthase: AX25_10520.
(2) alpha-Isopropylmalate <=> (2R,3S)-3-Isopropylmalate. alpha-Isopropylmalate <=> 2-Isopropylmaleate + H2O (R03968, EC 4.2.1.33). Catalysed by 3-isopropylmalate/(R)-2-methylmalate dehydratase large subunit: AX25_10530; 3-isopropylmalate/(R)-2-methylmalate dehydratase small subunit: leuD (AX25_10535). Then: (2R,3S)-3-Isopropylmalate <=> 2-Isopropylmaleate + H2O (R04001, EC 4.2.1.33). Catalysed by 3-isopropylmalate/(R)-2-methylmalate dehydratase large subunit: AX25_10530; 3-isopropylmalate/(R)-2-methylmalate dehydratase small subunit: leuD.
(3) (2R,3S)-3-Isopropylmalate => 4-Methyl-2-oxopentanoate. (2R,3S)-3-Isopropylmalate + NAD+ <=> (2S)-2-Isopropyl-3-oxosuccinate + NADH + H+ (R04426, EC 1.1.1.85). Catalysed by 3-isopropylmalate dehydrogenase: AX25_10525. Then: 4-Methyl-2-oxopentanoate + CO2 <=> (2S)-2-Isopropyl-3-oxosuccinate (R01652). Non-enzymatic.

## Reaction sequence 9
(1) Dimethylallyl diphosphate + Isopentenyl diphosphate <=> Geranyl diphosphate. Dimethylallyl diphosphate + Isopentenyl diphosphate <=> Diphosphate + Geranyl diphosphate (R01658, EC 2.5.1.1). Catalysed by geranylgeranyl diphosphate synthase, type II: AX25_07050.
(2) Geranyl diphosphate + Isopentenyl diphosphate <=> trans,trans-Farnesyl diphosphate. Geranyl diphosphate + Isopentenyl diphosphate <=> Diphosphate + trans,trans-Farnesyl diphosphate (R02003, EC 2.5.1.10). Catalysed by geranylgeranyl diphosphate synthase, type II: AX25_07050.
(3) trans,trans-Farnesyl diphosphate + Isopentenyl diphosphate <=> Geranylgeranyl diphosphate. trans,trans-Farnesyl diphosphate + Isopentenyl diphosphate <=> Diphosphate + Geranylgeranyl diphosphate (R02061, EC 2.5.1.29). Catalysed by geranylgeranyl diphosphate synthase, type II: AX25_07050.

## Reaction sequence 10
(1) L-Serine <=> O-Acetyl-L-serine. L-Serine + Acetyl-CoA <=> O-Acetyl-L-serine + CoA (R00586, EC 2.3.1.30). Catalysed by serine O-acetyltransferase: AX25_01420.
(2) O-Acetyl-L-serine + Hydrogen sulfide <=> L-Cysteine. O-Acetyl-L-serine + Hydrogen sulfide <=> L-Cysteine + Acetate (R00897, EC 2.5.1.47). Catalysed by cysteine synthase: AX25_01235.

## Reaction sequence 11 (genes listed for only part of it)
(1) L-Glutamate <=> L-Glutamyl-tRNA(Glu). Reaction R05578.
(2) L-Glutamyl-tRNA(Glu) <=> (S)-4-Amino-5-oxopentanoate. L-Glutamyl-tRNA(Glu) + NADPH + H+ <=> (S)-4-Amino-5-oxopentanoate + tRNA(Glu) + NADP+ (R04109, EC 1.2.1.70). Catalysed by glutamyl-tRNA reductase: AX25_08075.
(3) (S)-4-Amino-5-oxopentanoate <=> 5-Aminolevulinate. 5-Aminolevulinate <=> (S)-4-Amino-5-oxopentanoate (R02272, EC 5.4.3.8). Catalysed by glutamate-1-semialdehyde 2,1-aminomutase: AX25_08055, AX25_08955.
(4) 5-Aminolevulinate <=> Porphobilinogen. 2 5-Aminolevulinate <=> Porphobilinogen + 2 H2O (R00036, EC 4.2.1.24). Catalysed by porphobilinogen synthase: AX25_08060.
(5) Porphobilinogen <=> Hydroxymethylbilane. 4 Porphobilinogen + H2O <=> Hydroxymethylbilane + 4 Ammonia (R00084, EC 2.5.1.61). Catalysed by hydroxymethylbilane synthase: AX25_08070.
(6) Hydroxymethylbilane <=> Uroporphyrinogen III. Hydroxymethylbilane <=> Uroporphyrinogen III + H2O (R03165, EC 4.2.1.75). Catalysed by uroporphyrinogen-III synthase: AX25_08065; uroporphyrinogen III methyltransferase / synthase: AX25_06100.
(7) Uroporphyrinogen III <=> Coproporphyrinogen III. Uroporphyrinogen III <=> Coproporphyrinogen III + 4 CO2 (R03197, EC 4.1.1.37). Catalysed by uroporphyrinogen decarboxylase: hemE (AX25_11740).
(8) Coproporphyrinogen III <=> Protoporphyrinogen IX. Coproporphyrinogen III + 2 S-Adenosyl-L-methionine <=> Protoporphyrinogen IX + 2 CO2 + 2 L-Methionine + 2 5'-Deoxyadenosine (R06895, EC 1.3.98.3). Catalysed by oxygen-independent coproporphyrinogen III oxidase: AX25_07660.
(9) Protoporphyrinogen IX <=> Protoporphyrin. Protoporphyrinogen IX + 3 Oxygen <=> Protoporphyrin + 3 Hydrogen peroxide (R03222, EC 1.3.3.4). Catalysed by protoporphyrinogen/coproporphyrinogen III oxidase: AX25_04505.
(10) Protoporphyrin <=> Heme. Protoporphyrin + Fe2+ <=> Heme + 2 H+ (R00310, EC 4.98.1.1). Catalysed by protoporphyrin/coproporphyrin ferrochelatase: AX25_11735.

## Reaction sequence 12 (genes listed for only part of it)
(1) L-Aspartate <=> 4-Phospho-L-aspartate. Reaction R00480 (AX25_06315, AX25_07470, AX25_12265), as in step 1 of reaction sequence 6.
(2) 4-Phospho-L-aspartate <=> L-Aspartate 4-semialdehyde. Reaction R02291 (AX25_07475), as in step 2 of reaction sequence 6.
(3) L-Aspartate 4-semialdehyde <=> (2S,4S)-4-Hydroxy-2,3,4,5-tetrahydrodipicolinate. L-Aspartate 4-semialdehyde + Pyruvate <=> (2S,4S)-4-Hydroxy-2,3,4,5-tetrahydrodipicolinate + H2O (R10147, EC 4.3.3.7). Catalysed by 4-hydroxy-tetrahydrodipicolinate synthase: AX25_07465.
(4) (2S,4S)-4-Hydroxy-2,3,4,5-tetrahydrodipicolinate <=> 2,3,4,5-Tetrahydrodipicolinate. 2,3,4,5-Tetrahydrodipicolinate + NAD+ + H2O <=> (2S,4S)-4-Hydroxy-2,3,4,5-tetrahydrodipicolinate + NADH + H+ (R04198, EC 1.17.1.8). Catalysed by 4-hydroxy-tetrahydrodipicolinate reductase: AX25_10115. Alternatively: 2,3,4,5-Tetrahydrodipicolinate + NADP+ + H2O <=> (2S,4S)-4-Hydroxy-2,3,4,5-tetrahydrodipicolinate + NADPH + H+ (R04199, EC 1.17.1.8). Catalysed by 4-hydroxy-tetrahydrodipicolinate reductase: AX25_10115.
(5) 2,3,4,5-Tetrahydrodipicolinate <=> LL-2,6-Diaminoheptanedioate. Reaction R07613.
(6) LL-2,6-Diaminoheptanedioate <=> meso-2,6-Diaminoheptanedioate (R02735, EC 5.1.1.7). Catalysed by diaminopimelate epimerase: AX25_10675.
(7) meso-2,6-Diaminoheptanedioate <=> L-Lysine. meso-2,6-Diaminoheptanedioate <=> L-Lysine + CO2 (R00451, EC 4.1.1.20). Catalysed by diaminopimelate decarboxylase: AX25_10340.

## Reaction sequence 13 (genes listed for only part of it)
(1) L-Glutamyl-tRNA(Glu) <=> (S)-4-Amino-5-oxopentanoate. Reaction R04109 (AX25_08075), as in step 2 of reaction sequence 11.
(2) (S)-4-Amino-5-oxopentanoate <=> 5-Aminolevulinate. Reaction R02272 (AX25_08055, AX25_08955), as in step 3 of reaction sequence 11.
(3) 5-Aminolevulinate <=> Porphobilinogen. Reaction R00036 (AX25_08060), as in step 4 of reaction sequence 11.
(4) Porphobilinogen <=> Hydroxymethylbilane. Reaction R00084 (AX25_08070), as in step 5 of reaction sequence 11.
(5) Hydroxymethylbilane <=> Uroporphyrinogen III. Reaction R03165 (AX25_08065, AX25_06100), as in step 6 of reaction sequence 11.
(6) Uroporphyrinogen III <=> Precorrin 2. 2 S-Adenosyl-L-methionine + Uroporphyrinogen III <=> 2 S-Adenosyl-L-homocysteine + Precorrin 2 (R03194, EC 2.1.1.107). Catalysed by uroporphyrinogen III methyltransferase / synthase: AX25_06100.
(7) Precorrin 2 <=> Sirohydrochlorin. Precorrin 2 + NAD+ <=> Sirohydrochlorin + NADH + H+ (R03947, EC 1.3.1.76). Catalysed by precorrin-2 dehydrogenase: AX25_05790.
(8) Sirohydrochlorin <=> Siroheme. Reaction R02864.

## Reaction sequence 14 (genes listed for only part of it)
(1) Acetyl-CoA <=> Acetoacetyl-CoA. 2 Acetyl-CoA <=> CoA + Acetoacetyl-CoA (R00238, EC 2.3.1.9). Catalysed by acetyl-CoA C-acetyltransferase: AX25_07360.
(2) Acetoacetyl-CoA + Acetyl-CoA <=> (S)-3-Hydroxy-3-methylglutaryl-CoA. (S)-3-Hydroxy-3-methylglutaryl-CoA + CoA <=> Acetyl-CoA + H2O + Acetoacetyl-CoA (R01978, EC 2.3.3.10). Catalysed by hydroxymethylglutaryl-CoA synthase: AX25_07365.
(3) (S)-3-Hydroxy-3-methylglutaryl-CoA <=> (R)-Mevalonate. Reaction R02082.
(4) (R)-Mevalonate <=> (R)-5-Phosphomevalonate. ATP + (R)-Mevalonate <=> ADP + (R)-5-Phosphomevalonate (R02245, EC 2.7.1.36). Catalysed by mevalonate kinase: AX25_00310.
(5) (R)-5-Phosphomevalonate <=> (R)-5-Diphosphomevalonate. ATP + (R)-5-Phosphomevalonate <=> ADP + (R)-5-Diphosphomevalonate (R03245, EC 2.7.4.2). Catalysed by phosphomevalonate kinase: AX25_00320.
(6) (R)-5-Diphosphomevalonate <=> Isopentenyl diphosphate. ATP + (R)-5-Diphosphomevalonate <=> ADP + Orthophosphate + Isopentenyl diphosphate + CO2 (R01121, EC 4.1.1.33). Catalysed by diphosphomevalonate decarboxylase: AX25_00315.
(7) Isopentenyl diphosphate <=> Dimethylallyl diphosphate (R01123, EC 5.3.3.2). Catalysed by isopentenyl-diphosphate Delta-isomerase: AX25_07155.

## Reaction sequence 15 (genes listed for only part of it)
(1) D-Glyceraldehyde 3-phosphate + Pyruvate <=> 1-Deoxy-D-xylulose 5-phosphate. Pyruvate + D-Glyceraldehyde 3-phosphate <=> 1-Deoxy-D-xylulose 5-phosphate + CO2 (R05636, EC 2.2.1.7). Catalysed by 1-deoxy-D-xylulose-5-phosphate synthase: AX25_07060.
(2) 1-Deoxy-D-xylulose 5-phosphate <=> 2-C-Methyl-D-erythritol 4-phosphate. 2-C-Methyl-D-erythritol 4-phosphate + NADP+ <=> 1-Deoxy-D-xylulose 5-phosphate + NADPH + H+ (R05688, EC 1.1.1.267). Catalysed by 1-deoxy-D-xylulose-5-phosphate reductoisomerase: AX25_06820.
(3) 2-C-Methyl-D-erythritol 4-phosphate <=> 4-(Cytidine 5'-diphospho)-2-C-methyl-D-erythritol. 2-C-Methyl-D-erythritol 4-phosphate + CTP <=> 4-(Cytidine 5'-diphospho)-2-C-methyl-D-erythritol + Diphosphate (R05633, EC 2.7.7.60). Catalysed by 2-C-methyl-D-erythritol 4-phosphate cytidylyltransferase: AX25_01370.
(4) 4-(Cytidine 5'-diphospho)-2-C-methyl-D-erythritol <=> 2-Phospho-4-(cytidine 5'-diphospho)-2-C-methyl-D-erythritol. 4-(Cytidine 5'-diphospho)-2-C-methyl-D-erythritol + ATP <=> 2-Phospho-4-(cytidine 5'-diphospho)-2-C-methyl-D-erythritol + ADP (R05634, EC 2.7.1.148). Catalysed by 4-diphosphocytidyl-2-C-methyl-D-erythritol kinase: ipk (AX25_01070).
(5) 2-Phospho-4-(cytidine 5'-diphospho)-2-C-methyl-D-erythritol <=> 2-C-Methyl-D-erythritol 2,4-cyclodiphosphate. Reaction R05637.
(6) 2-C-Methyl-D-erythritol 2,4-cyclodiphosphate <=> 1-Hydroxy-2-methyl-2-butenyl 4-diphosphate. Reaction R08689 or R10859.
(7) 1-Hydroxy-2-methyl-2-butenyl 4-diphosphate <=> Isopentenyl diphosphate. Reaction R05884.
(8) Isopentenyl diphosphate <=> Dimethylallyl diphosphate. Reaction R01123 (AX25_07155), as in step 7 of reaction sequence 14.

## Reaction sequence 16 (genes listed for only part of it)
(1) Ammonia <=> L-Glutamine. ATP + L-Glutamate + Ammonia <=> ADP + Orthophosphate + L-Glutamine (R00253, EC 6.3.1.2). Catalysed by glutamine synthetase: AX25_06730.
(2) L-Glutamine <=> Carbamoyl phosphate. 2 ATP + L-Glutamine + HCO3- + H2O <=> 2 ADP + Orthophosphate + L-Glutamate + Carbamoyl phosphate (R00575, EC 6.3.5.5). Catalysed by carbamoyl-phosphate synthase large subunit: AX25_09730; carbamoyl-phosphate synthase small subunit: AX25_09735.
(3) Carbamoyl phosphate <=> L-Citrulline. Carbamoyl phosphate + L-Ornithine <=> Orthophosphate + L-Citrulline (R01398, EC 2.1.3.3). Catalysed by ornithine carbamoyltransferase: AX25_08230.
(4) L-Citrulline <=> N-(L-Arginino)succinate. ATP + L-Citrulline + L-Aspartate <=> AMP + Diphosphate + N-(L-Arginino)succinate (R01954, EC 6.3.4.5). Catalysed by argininosuccinate synthase: AX25_11080.
(5) N-(L-Arginino)succinate <=> L-Arginine. N-(L-Arginino)succinate <=> Fumarate + L-Arginine (R01086, EC 4.3.2.1). Catalysed by argininosuccinate lyase: AX25_11085.
(6) L-Arginine <=> CO2 + Ammonia. Reaction R13308.

## Reaction sequence 17
(1) Chorismate <=> Prephenate (R01715, EC 5.4.99.5). Catalysed by chorismate mutase: AX25_10210; 3-deoxy-7-phosphoheptulonate synthase / chorismate mutase: AX25_08305.
(2) Prephenate <=> Phenylpyruvate. Prephenate <=> Phenylpyruvate + H2O + CO2 (R01373, EC 4.2.1.51). Catalysed by prephenate dehydratase: AX25_07965.
(3) Phenylpyruvate <=> L-Phenylalanine. L-Phenylalanine + 2-Oxoglutarate <=> Phenylpyruvate + L-Glutamate (R00694, EC 2.6.1.1, 2.6.1.9). Catalysed by aspartate aminotransferase: AX25_10065; histidinol-phosphate aminotransferase: AX25_10205.

## Further reactions
- 15-cis-Phytoene <=> all-trans-Phytofluene. 15-cis-Phytoene + Acceptor <=> all-trans-Phytofluene + Reduced acceptor (R09692, EC 1.3.99.28, 1.3.99.29, 1.3.99.31). Catalysed by phytoene desaturase: AX25_05130.
- all-trans-Phytofluene <=> all-trans-zeta-Carotene. all-trans-Phytofluene + Acceptor <=> all-trans-zeta-Carotene + Reduced acceptor (R04787, EC 1.3.99.28, 1.3.99.29, 1.3.99.31). Catalysed by phytoene desaturase: AX25_05130.
- all-trans-zeta-Carotene <=> all-trans-Neurosporene. all-trans-zeta-Carotene + Reduced acceptor + Oxygen <=> all-trans-Neurosporene + 2 H2O + Acceptor (R04798, EC 1.3.99.26, 1.3.99.28, 1.3.99.31). Catalysed by phytoene desaturase: AX25_05130.
- all-trans-Neurosporene <=> Lycopene. all-trans-Neurosporene + Reduced acceptor + Oxygen <=> Lycopene + Acceptor + 2 H2O (R04800, EC 1.3.99.26, 1.3.99.31). Catalysed by phytoene desaturase: AX25_05130.
- (S)-3-Hydroxy-3-methylglutaryl-CoA <=> (R)-Mevalonate. (R)-Mevalonate + CoA + 2 NAD+ <=> (S)-3-Hydroxy-3-methylglutaryl-CoA + 2 NADH + 2 H+ (R02081, EC 1.1.1.88). Catalysed by hydroxymethylglutaryl-CoA reductase: AX25_04190.
- Glycine <=> L-Serine. 5,10-Methylenetetrahydrofolate + Glycine + H2O <=> Tetrahydrofolate + L-Serine (R00945, EC 2.1.2.1). Catalysed by glycine hydroxymethyltransferase: glyA (AX25_13105).
- Glycine <=> Ammonia. Glycine + Tetrahydrofolate + NAD+ <=> 5,10-Methylenetetrahydrofolate + Ammonia + CO2 + NADH + H+ (R01221, EC 1.4.1.27). Catalysed by glycine cleavage system P protein (glycine dehydrogenase) subunit 1: AX25_06980; glycine cleavage system P protein (glycine dehydrogenase) subunit 2: AX25_06985; dihydrolipoyl dehydrogenase: AX25_05405, AX25_07090; glycine cleavage system T protein (aminomethyltransferase): AX25_06975.
- 5-Amino-6-(5'-phospho-D-ribitylamino)uracil <=> 5-Amino-6-(1-D-ribitylamino)uracil. 5-Amino-6-(5'-phospho-D-ribitylamino)uracil + H2O <=> 5-Amino-6-(1-D-ribitylamino)uracil + Orthophosphate (R07280, EC 3.1.3.104). Catalysed by 5-amino-6-(5-phospho-D-ribitylamino)uracil phosphatase: AX25_11985.
- Riboflavin <=> FMN. ATP + Riboflavin <=> ADP + FMN (R00549, EC 2.7.1.26). Catalysed by riboflavin kinase / FMN adenylyltransferase: AX25_06880.
- FMN <=> FAD. ATP + FMN <=> Diphosphate + FAD (R00161, EC 2.7.7.2). Catalysed by riboflavin kinase / FMN adenylyltransferase: AX25_06880.
- 2-Methoxy-6-all-trans-polyprenyl-1,4-benzoquinol <=> 5-Methoxy-2-methyl-3-(all-trans-polyprenyl)benzene-1,4-diol. S-Adenosyl-L-methionine + 2-Methoxy-6-all-trans-polyprenyl-1,4-benzoquinol <=> S-Adenosyl-L-homocysteine + 5-Methoxy-2-methyl-3-(all-trans-polyprenyl)benzene-1,4-diol (R09737, EC 2.1.1.201). Catalysed by demethylmenaquinone methyltransferase / 2-methoxy-6-polyprenyl-1,4-benzoquinol methylase: AX25_10235.
- D-Fructose 6-phosphate <=> D-Mannose 6-phosphate. D-Mannose 6-phosphate <=> D-Fructose 6-phosphate (R00772, EC 5.3.1.8). Catalysed by mannose-6-phosphate isomerase: AX25_11210.
- D-Mannose 6-phosphate <=> D-Mannose 1-phosphate (R01818, EC 5.4.2.8). Catalysed by phosphomannomutase: AX25_04390.
- Anthraniloyl-CoA <=> 2-Methylquinolin-4-ol. Anthraniloyl-CoA + 2 Malonyl-CoA <=> 2-Methylquinolin-4-ol + 3 CO2 + 3 CoA (R12049, EC 2.3.1.-). Catalysed by acyl carrier protein: AX25_09585.
- Indoleglycerol phosphate <=> Indole. Indoleglycerol phosphate <=> Indole + D-Glyceraldehyde 3-phosphate (R02340, EC 4.2.1.20). Catalysed by tryptophan synthase alpha chain: AX25_08490; tryptophan synthase beta chain: AX25_08495.
- L-Methionine <=> S-Adenosyl-L-methionine. Orthophosphate + Diphosphate + S-Adenosyl-L-methionine <=> ATP + L-Methionine + H2O (R00177, EC 2.5.1.6). Catalysed by S-adenosylmethionine synthetase: AX25_08735.
- Acetyl-CoA + Oxaloacetate <=> Citrate. Citrate + CoA <=> Acetyl-CoA + H2O + Oxaloacetate (R00351, EC 2.3.3.5). Catalysed by 2-methylcitrate synthase: AX25_08125.
- Citrate <=> cis-Aconitate. Citrate <=> cis-Aconitate + H2O (R01325, EC 4.2.1.3). Catalysed by aconitate hydratase A / 2-methylisocitrate dehydratase: AX25_08560.
- cis-Aconitate <=> Isocitrate. Isocitrate <=> cis-Aconitate + H2O (R01900, EC 4.2.1.3). Catalysed by aconitate hydratase A / 2-methylisocitrate dehydratase: AX25_08560.
- Fe-coproporphyrin III <=> Heme. Fe-coproporphyrin III + 2 Hydrogen peroxide <=> Heme + 2 CO2 + 4 H2O (R11522, EC 1.3.98.5). Catalysed by hydrogen peroxide-dependent heme synthase: AX25_11225.
- L-Arogenate <=> L-Phenylalanine. L-Arogenate <=> L-Phenylalanine + H2O + CO2 (R00691, EC 4.2.1.51). Catalysed by prephenate dehydratase: AX25_07965.
- trans,trans-Farnesyl diphosphate <=> di-trans,poly-cis-Undecaprenyl diphosphate. trans,trans-Farnesyl diphosphate + 8 Isopentenyl diphosphate <=> di-trans,poly-cis-Undecaprenyl diphosphate + 8 Diphosphate (R06447, EC 2.5.1.31). Catalysed by undecaprenyl diphosphate synthase: AX25_06810.
- trans,trans-Farnesyl diphosphate <=> all-trans-Heptaprenyl diphosphate. trans,trans-Farnesyl diphosphate + 4 Isopentenyl diphosphate <=> all-trans-Heptaprenyl diphosphate + 4 Diphosphate (R09247, EC 2.5.1.30). Catalysed by heptaprenyl diphosphate synthase component 1: AX25_10240; heptaprenyl diphosphate synthase component 2: AX25_10230.
- Acyl-carrier protein + Malonyl-CoA <=> Malonyl-[acyl-carrier protein]. Malonyl-CoA + Acyl-carrier protein <=> CoA + Malonyl-[acyl-carrier protein] (R01626, EC 2.3.1.39). Catalysed by [acyl-carrier-protein] S-malonyltransferase: AX25_09595.

Name of this pathway: Biosynthesis of secondary metabolites - Listeria ivanovii WSLC3009
KEGG pathway liw01110
Class: Pathway map
